One subsystem of Path2Models BMID000000141555, a genome-scale metabolic model of Staphylococcus aureus (strain MRSA252): 15 reactions and 16 genes.
The model assigns no subsystems; reactions are grouped by the KEGG pathway of their KEGG reaction, so a group may be only a fragment of its pathway. Arrows are two-way because the pipeline did not curate directions.

reaction | equation | compartment | EC | gene rule | PMID
D-fructose-1,6-bisphosphate D-glyceraldehyde-3-phosphate-lyase (glycerone-phosphate-forming) | D-fructofuranose 1,6-bisphosphate(4-) <-> D-glyceraldehyde 3-phosphate + glycerone phosphate | intracellular | 4.1.2.13 | SAR2213 or SAR2684 | -
D-glyceraldehyde-3-phosphate:NAD+ oxidoreductase (phosphorylating) | H(+) + NADH(2-) + 3-phosphonato-D-glyceroyl phosphate(4-) <-> D-glyceraldehyde 3-phosphate + NAD(+) + phosphate | intracellular | 1.2.1.12, 1.2.1.13, 1.2.1.59 | SAR0828 or SAR1766 | -
D-glyceraldehyde-3-phosphate aldose-ketose-isomerase | glycerone phosphate <-> D-glyceraldehyde 3-phosphate | intracellular | 5.3.1.1 | SAR0830 | -
Sedoheptulose-7-phosphate:D-glyceraldehyde-3-phosphate glycolaldehyde transferase | sedoheptulose 7-phosphate(2-) + D-glyceraldehyde 3-phosphate <-> D-xylulose 5-phosphate(2-) + D-ribose 5-phosphate | intracellular | 2.2.1.1 | SAR1352 | -
D-ribose-5-phosphate aldose-ketose-isomerase | D-ribulose 5-phosphate(2-) <-> D-ribose 5-phosphate | intracellular | 5.3.1.20, 5.3.1.6 | SAR2422 | -
D-Ribulose-5-phosphate 3-epimerase | D-xylulose 5-phosphate(2-) <-> D-ribulose 5-phosphate(2-) | intracellular | 5.1.3.1 | SAR1198 | -
D-Fructose 6-phosphate:D-glyceraldehyde-3-phosphate glycolaldehyde transferase | D-xylulose 5-phosphate(2-) + D-erythrose 4-phosphate(2-) <-> D-glyceraldehyde 3-phosphate + beta-D-fructofuranose 6-phosphate(2-) | intracellular | 2.2.1.1 | SAR1352 | -
D-glyceraldehyde-3-phosphate:NADP+ oxidoreductase (phosphorylating) | H(+) + 3-phosphonato-D-glyceroyl phosphate(4-) + NADPH <-> NADP(+) + D-glyceraldehyde 3-phosphate + phosphate | intracellular | 1.2.1.13, 1.2.1.59 | SAR0828 or SAR1766 | -
D-Fructose-1,6-bisphosphate 1-phosphohydrolase | H2O + D-fructofuranose 1,6-bisphosphate(4-) <-> beta-D-fructofuranose 6-phosphate(2-) + phosphate | intracellular | 3.1.3.11 | SAR2596 or SAR1777 | -
(S)-malate:NAD+ oxidoreductase (decarboxylating) | NAD(+) + (S)-malate <-> NADH(2-) + CO(2) + pyruvate | intracellular | 1.1.1.38, 1.1.1.39, 1.1.1.40, 4.1.1.3 | SAR0824 or SAR1780 | -
ATP:oxaloacetate carboxy-lyase (transphosphorylating;phosphoenolpyruvate-forming) | CO(2) + ADP + phosphoenolpyruvate <-> ATP + oxaloacetate | intracellular | 4.1.1.49 | SAR1871 | -
phosphate:oxaloacetate carboxy-lyase (adding phosphate;phosphoenolpyruvate-forming) | H(+) + oxaloacetate + phosphate <-> CO(2) + H2O + phosphoenolpyruvate | intracellular | 4.1.1.31 | SAR1871 | -
L-Alanine:2-oxoglutarate aminotransferase | pyruvate + L-glutamate <-> 2-oxoglutarate + L-alanine zwitterion | intracellular | 2.6.1.2 | SAR1451 or SAR1787 | -
Sedoheptulose 1,7-bisphosphate D-glyceraldehyde-3-phosphate-lyase | D-erythrose 4-phosphate(2-) + glycerone phosphate <-> sedoheptulose 1,7-bisphosphate(4-) | intracellular | 4.1.2.-, 4.1.2.13 | SAR2213 or SAR2684 | -
ATP:3-phospho-D-glycerate 1-phosphotransferase | 3-phosphonato-D-glyceroyl phosphate(4-) + ADP <-> 3-phospho-D-glycerate + ATP | intracellular | 2.7.2.3 | SAR0829 | -

Genes: SAR2213, SAR2684, SAR0828, SAR1766, SAR0830, SAR2596, SAR1777, SAR0829, SAR1871, SAR1352, SAR2422, SAR1198, SAR0824, SAR1780, SAR1451, SAR1787

Subsystem: Carbon fixation in photosynthetic organisms